alaninedegradationII(toD-lactate) in an organism or community that the file does not name
Subsystem of PlantCoreMetabolism v2.0.0 (cropsinsilico/tissue-specific-FBA-models), a genome-scale metabolic model of an organism or community that the file does not name. It holds 4 reactions.

reaction | equation | compartment | EC | gene rule | PMID
ALANINE-AMINOTRANSFERASE-RXN:Alanine aminotransferase | L-ALPHA-ALANINE + 2-KETOGLUTARATE ⇌ Pyruvate + L-Glutamate | peroxisome | 2.6.1.2 | - | -
ALANINE-AMINOTRANSFERASE-RXN:Alanine aminotransferase | L-ALPHA-ALANINE + 2-KETOGLUTARATE ⇌ Pyruvate + L-Glutamate | cytoplasm | 2.6.1.2 | - | -
ALANINE-AMINOTRANSFERASE-RXN:Alanine aminotransferase | L-ALPHA-ALANINE + 2-KETOGLUTARATE ⇌ Pyruvate + L-Glutamate | mitochondrion | 2.6.1.2 | - | -
GLUTAMATE-DEHYDROGENASE-RXN:Glutamate dehydrogenase | L-Glutamate + NAD + H2O → H+ + 2-KETOGLUTARATE + NH3 + NADH | mitochondrion | 1.4.1.2 | - | -